KBase model GCF_000212735.1: Starch and sucrose metabolism
Organism: Haliscomenobacter hydrossis DSM 1100
12 reactions and 13 genes.
The model file names no subsystems; reactions are grouped by the subsystem or pathway that their identifiers have in BiGG, VMH, KEGG or MetaCyc, so a group may be only a fragment of its pathway.

1. maltose glucohydrolase, EC 3.2.1.20
   H2O + Maltose -> 2 D-Glucose  (cytosol)
   Genes: HALHY_RS18865 and HALHY_RS31300

2. Amylomaltase (maltotetraose), EC 2.4.1.25, 2.4.1.8, 3.2.1.20
   Maltose + Maltotetraose <-> D-Glucose + Maltopentaose  (cytosol)
   Genes: HALHY_RS00225

3. Amylomaltase (maltopentaose), EC 2.4.1.25, 2.4.1.8, 3.2.1.20
   Maltose + Maltopentaose <-> D-Glucose + Maltohexaose  (cytosol)
   Genes: HALHY_RS00225

4. Amylomaltase (maltotriose), EC 2.4.1.25, 2.4.1.8, 3.2.1.20
   Maltose + Amylotriose <-> D-Glucose + Maltotetraose  (cytosol)
   Genes: HALHY_RS00225

5. alpha,alpha-Trehalose glucohydrolase, EC 3.2.1.28
   H2O + TRHL <-> 2 D-Glucose  (cytosol)
   Genes: HALHY_RS02135

6. cellobiose glucohydrolase, EC 3.2.1.21
   H2O + CELB -> 2 beta-D-Glucose  (cytosol)
   Genes: (HALHY_RS05265 and HALHY_RS19715 and HALHY_RS23240) or HALHY_RS32405

7. Trehalose-6-phosphate phosphohydrolase, EC 3.1.3.12
   H2O + Trehalose 6-phosphate <-> Phosphate + TRHL  (cytosol)
   Genes: HALHY_RS19470

8. Sucrose 6-phosphate fructohydrolase, EC 3.2.1.26
   H2O + 6-Phosphosucrose <-> D-glucose-6-phosphate + D-Fructose  (cytosol)
   Genes: HALHY_RS01330

9. sucrose:phosphate alpha-D-glucosyltransferase, EC 2.4.1.7
   Phosphate + Sucrose <-> D-Fructose + Glucose-1-phosphate  (cytosol)
   Genes: HALHY_RS01260

10. ATP:alpha-D-glucose-1-phosphate adenylyltransferase, EC 2.7.7.27
   ATP + Glucose-1-phosphate <-> PPi + ADPglucose  (cytosol)
   Genes: HALHY_RS20710

11. CTP:alpha-D-glucose-1-phosphate cytidylyltransferase, EC 2.7.7.33
   CTP + Glucose-1-phosphate <-> PPi + CDP-glucose  (cytosol)
   Genes: HALHY_RS27290

12. cellobiose glucohydrolase, EC 3.2.1.21, 3.2.1.74
   H2O + CELB -> 2 D-Glucose  (cytosol)
   Genes: HALHY_RS23240 and HALHY_RS05265 and HALHY_RS19715